Two-component system - Listeria ivanovii subsp. londoniensis WSLC 30151
KEGG pathway lio02020
Organism: Listeria ivanovii subsp. londoniensis WSLC 30151 (Prokaryotes > Bacteria > Bacilli > Listeria)
Derived from the reference map by orthology, which does not show that the pathway is active here.
Class: Environmental Information Processing > Signal transduction

Interactions and regulation (reference wiring, genes placed by orthology)
* Orthophosphate is linked to JL53_13400 [phoR] (relation type not given).
* JL53_13400 [phoR] activates JL53_13405 [phoB1] by phosphorylation.
* Potassium cation activates JL53_14505 [kdpD].
* JL53_14505 [kdpD] activates JL53_14500 [kdpE] by phosphorylation.
* JL53_14500 [kdpE] induces expression of JL53_14520 [kdpA], JL53_14515 [kdpB] and JL53_14510 [kdpC].
* Bacitracin/Ramoplanin A2/Vancomycin is linked to JL53_05850 [liaS] (relation type not given).
* JL53_05850 [liaS] activates JL53_05855 [liaR] by phosphorylation.
* JL53_05855 [liaR] induces expression of JL53_05850 [liaS] and JL53_05855 [liaR].
* Oxygen is linked to JL53_10825 [resE] (relation type not given).
* JL53_10825 [resE] activates JL53_10830 [resD] by phosphorylation.
* JL53_10830 [resD] induces expression of JL53_11380 [COX15].
* JL53_01925 [vicK] activates JL53_01920 [vicR] by phosphorylation.
* JL53_12035 [atoC] induces expression of JL53_07905 [ACAT].
* JL53_11505 [saeS] activates JL53_11510 [saeR] by phosphorylation.
* JL53_09715 [braS] activates JL53_09735 [braR] by phosphorylation.
* JL53_09735 [braR] induces expression of JL53_09745 [bceA]/JL53_11725 [bceA] and JL53_11730 [bceB]/JL53_09740 [bceB].
* The complex of JL53_04090 [cheA] + JL53_04260 [mcp] activates JL53_04085 [cheY] and JL53_04075 [cheV] by phosphorylation.
* JL53_04045 [cheR] activates JL53_04260 [mcp] by methylation.
* JL53_07670 [arlS] activates JL53_07665 [arlR] by phosphorylation.
* JL53_00430 [agrC] activates JL53_00435 [agrA] by phosphorylation.
* JL53_11145 [yesM] activates JL53_11140 [yesN] by phosphorylation.

Genes
* JL53_13400: ATPase [K07636; EC 2.7.13.3]
* JL53_13405: chemotaxis protein CheY [K07658]
* JL53_13395: phosphate ABC transporter substrate-binding protein [K02040]
* JL53_01945: serine protease [K04771; EC 3.4.21.107]
* JL53_04080: flagellin [K02406]
* JL53_04055: flagellar motor protein MotA [K02556]
* JL53_14505: histidine kinase [K07646; EC 2.7.13.3]
* JL53_14500: XRE family transcriptional regulator [K07667]
* JL53_14520: ATPase [K01546]
* JL53_14515: potassium-transporting ATPase subunit B [K01547; EC 7.2.2.6]
* JL53_14510: ATPase [K01548]
* JL53_10825: histidine kinase [K07651; EC 2.7.13.3]
* JL53_10830: transcriptional regulator [K07775]
* JL53_11380: heme A synthase [K02259; EC 1.17.99.9]
* JL53_01925: histidine kinase [K07652; EC 2.7.13.3]
* JL53_01920: PhoP family transcriptional regulator [K07668]
* JL53_00190: chromosomal replication initiation protein [K02313]
* JL53_11505: histidine kinase [K10681; EC 2.7.13.3]
* JL53_11510: transcriptional regulator [K10682]
* JL53_09745: bacitracin ABC transporter ATP-binding protein [K11631]
* JL53_11725: bacitracin ABC transporter ATP-binding protein [K11631]
* JL53_11730: ABC transporter permease [K11632]
* JL53_09740: ABC transporter permease [K11632]
* JL53_09715: histidine kinase [K19081; EC 2.7.13.3]
* JL53_09735: transcriptional regulator [K19082]
* JL53_05615: alanine-phosphoribitol ligase [K03367; EC 6.1.1.13]
* JL53_05610: alanine transporter [K03739]
* JL53_05605: cytochrome C552 [K14188; EC 6.1.1.13]
* JL53_05600: DltD [K03740]
* JL53_09455: lysyl-tRNA synthetase [K14205; EC 2.3.2.3]
* JL53_10345: D-alanyl-D-alanine carboxypeptidase [K07260; EC 3.4.17.14]
* JL53_07670: ATPase [K18940; EC 2.7.13.3]
* JL53_07665: PhoB family transcriptional regulator [K18941]
* JL53_10660: malate dehydrogenase [K00027; EC 1.1.1.38]
* JL53_00420: regulator [K07813]
* JL53_00430: ATPase [K07706; EC 2.7.13.3]
* JL53_00435: histidine kinase [K07707]
* JL53_04830: antiporter [K07784]
* JL53_13475: chemotaxis protein CheY [K07692]
* JL53_05850: histidine kinase [K11617; EC 2.7.13.3]
* JL53_05855: LuxR family transcriptional regulator [K11618]
* JL53_05845: hypothetical protein [K11622]
* JL53_07275: glutamine synthetase [K01915; EC 6.3.1.2]
* JL53_12035: transcriptional regulator [K07714]
* JL53_07905: acetyl-CoA acetyltransferase [K00626; EC 2.3.1.9]
* JL53_13170: RNA polymerase sigma54 factor [K03092]
* JL53_04045: chemotaxis protein CheR [K00575; EC 2.1.1.80]
* JL53_04260: chemotaxis protein [K03406]
* JL53_04090: chemotaxis protein CheA [K03407; EC 2.7.13.3]
* JL53_04085: chemotaxis protein CheY [K03413]
* JL53_04075: chemotaxis protein CheV [K03415]
* JL53_11145: histidine kinase [K07718; EC 2.7.13.3]
* JL53_11140: chemotaxis protein CheY [K07720]
* JL53_14725: cytochrome D ubiquinol oxidase subunit I [K00425; EC 7.1.1.7]
* JL53_14720: cytochrome d ubiquinol oxidase subunit 2 [K00426; EC 7.1.1.7]
* JL53_05400: protein tyrosine phosphatase [K25307; EC 3.1.3.48]
* JL53_13585: UDP-N-acetylglucosamine 2-epimerase [K01791; EC 5.1.3.14]
